Transport, Outer Membrane in an organism or community that the file does not name
Subsystem of SRR9222152.asm1 (Gibbons-Lab/2021_microbiome_course_data), a genome-scale metabolic model of an organism or community that the file does not name. It holds 45 reactions and 10 genes.
The model file names no subsystems; reactions are grouped by the subsystem or pathway that their identifiers have in BiGG, VMH, KEGG or MetaCyc, so a group may be only a fragment of its pathway.

1. 1,4-alpha-D-glucan transport via diffusion (extracellular to periplasm) irreversible, EC 2.4.1.161
   1,4-alpha-D-glucan [extracellular space] → 1,4-alpha-D-glucan [periplasm]
   MetaNetX MNXR94694

2. 2 5 diketo D gluconate transport via diffusion  extracellular to periplasm
   2,5-diketo-D-gluconate [extracellular space] ⇌ 2,5-diketo-D-gluconate [periplasm]

3. Ketogluconate transport via diffusion  extracellular to periplasm
   2-Dehydro-D-gluconate [extracellular space] ⇌ 2-Dehydro-D-gluconate [periplasm]
   MetaNetX MNXR94791

4. 4-Hydroxybenzoate transport (extracellular)
   4-Hydroxybenzoate [extracellular space] ⇌ 4-Hydroxybenzoate [periplasm]
   MetaNetX MNXR95013

5. 4 Oxopentanoate transport via diffusion
   4 Oxopentanoate [extracellular space] ⇌ 4 Oxopentanoate [periplasm]

6. Ampicilin transport  extracellular
   Ampicillin [extracellular space] ⇌ Ampicillin [periplasm]

7. L Carnosine transport via diffusion  extracellular to periplasm
   L-Carnosine [extracellular space] ⇌ L-Carnosine [periplasm]

8. Cinnamic acid transport  diffusion  extra organism
   Trans-Cinnamate [extracellular space] ⇌ Trans-Cinnamate [periplasm]

9. Chloramphenicol transport via TolC system
   Chloramphenicol [periplasm] + H+ [periplasm] → Chloramphenicol [extracellular space] + H+ [cytosol]
   Genes: k141_1195_48 or (k141_1092_41 and k141_1227_57) or (k141_1092_41 and k141_2101_116) or (k141_1092_41 and k141_1227_57 and k141_2101_116)
   MetaNetX MNXR96809

10. Co transport via diffusion (extracellular to periplasm)
   Carbon monoxide [extracellular space] ⇌ Carbon monoxide [periplasm]
   Genes: none (spontaneous)
   MetaNetX MNXR96863

11. Deoxyadenosine transport via diffusion (extracellular to periplasm)
   Deoxyadenosine [extracellular space] ⇌ Deoxyadenosine [periplasm]
   MetaNetX MNXR97081

12. Deoxycytidine transport via diffusion (extracellular to periplasm)
   Deoxycytidine [extracellular space] ⇌ Deoxycytidine [periplasm]
   MetaNetX MNXR97208

13. Doxorubicin transport via TolC system
   Doxorubicin [periplasm] + H+ [periplasm] → Doxorubicin [extracellular space] + H+ [cytosol]
   Genes: (k141_1092_41 and k141_1227_57) or (k141_1092_41 and k141_2101_116)
   MetaNetX MNXR97761

14. Deoxyuridine transport via diffusion (extracellular to periplasm)
   Deoxyuridine [extracellular space] ⇌ Deoxyuridine [periplasm]
   MetaNetX MNXR97819

15. Ferric-dicitrate transport via ton system (extracellular)
   Fe(III)dicitrate [extracellular space] + H+ [periplasm] → Fe(III)dicitrate [periplasm] + H+ [cytosol]
   Genes: k141_1034_15 or k141_444_11
   MetaNetX MNXR99509

16. Fe-enterobactin transport via ton system (extracellular)
   Fe-enterobactin [extracellular space] + H+ [periplasm] → Fe-enterobactin [periplasm] + H+ [cytosol]
   Genes: k141_1034_18 or k141_1199_70 or k141_1767_21
   MetaNetX MNXR99549

17. Fusidic acid transport via TolC system
   Fusidic acid [periplasm] + H+ [periplasm] → Fusidic acid [extracellular space] + H+ [cytosol]
   Genes: (k141_1092_41 and k141_1227_57) or (k141_1092_41 and k141_2101_116)
   MetaNetX MNXR99718

18. Heptanoate transport via diffusion  extracellular to periplasm
   Heptanoate [extracellular space] → Heptanoate [periplasm]

19. Indole 3 acetate transport  exterior
   Indole 3 acetate [periplasm] ⇌ Indole 3 acetate [extracellular space]

20. Linoleic acid  n C182  transport periplasm
   Linoleic acid (all cis C18:2) n-6 [extracellular space] → Linoleic acid (all cis C18:2) n-6 [periplasm]

21. MaltoseMaltotriose transport via diffusion (extracellular to periplasm) irreversible
   Maltose [extracellular space] → Maltose [periplasm]
   Rhea 33171, 33172; MetaNetX MNXR101364

22. M xylene  outer membrane porin transport
   M-Xylene [extracellular space] ⇌ M-Xylene [periplasm]
   MetaNetX MNXR101794

23. Nitrogen exchange, diffusion (extra-organism to periplasm)
   Nitrogen [extracellular space] ⇌ Nitrogen [periplasm]
   MetaNetX MNXR101799

24. 1  Phenyldecanoic acid transport via diffusion  extracellular to periplasm
   10 Phenyldecanoic acid [extracellular space] → 10 Phenyldecanoic acid [periplasm]

25. 7 Phenylheptanoic acid transport via diffusion  extracellular to periplasm
   7 Phenylheptanoic acid [extracellular space] → 7 Phenylheptanoic acid [periplasm]

26. 6 Phenylhexanoic transport via diffusion  extracellular to periplasm
   6 Phenylhexanoic acid [extracellular space] → 6 Phenylhexanoic acid [periplasm]

27. 9 Phenylnonanoic acid transport via diffusion  extracellular to periplasm
   9 Phenylnonanoic acid [extracellular space] → 9 Phenylnonanoic acid [periplasm]

28. 8 Phenyloctanoic acid transport via diffusion  extracellular to periplasm
   8 Phenyloctanoic acid [extracellular space] → 8 Phenyloctanoic acid [periplasm]

29. 5 Phenylvaleric acid transport via diffusion  extracellular to periplasm
   5 phenylvaleric acid [extracellular space] → 5 phenylvaleric acid [periplasm]

30. Pentanoate transport via diffusion (extracellular to periplasm)
   Pentanoate [extracellular space] ⇌ Pentanoate [periplasm]
   MetaNetX MNXR103320

31. P xylene  outer membrane porin transport
   P-methyltoluene [extracellular space] ⇌ P-methyltoluene [periplasm]
   MetaNetX MNXR103388

32. R 3 Hydroxyphenyl acid transport diffusion C100  extracellularperiplasm
   3 Hydroxy 10 phenyldecanoic acid [periplasm] ⇌ 3 Hydroxy 10 phenyldecanoic acid [extracellular space]

33. R 3 Hydroxyphenyl acid transport diffusion C70  extracellularperiplasm
   3 Hydroxy 7 phenylheptanoic acid [periplasm] ⇌ 3 Hydroxy 7 phenylheptanoic acid [extracellular space]

34. R 3 Hydroxyphenyl acid transport diffusion C80  extracellularperiplasm
   3 Hydroxy 8 phenyloctanoic acid [periplasm] ⇌ 3 Hydroxy 8 phenyloctanoic acid [extracellular space]

35. R 3 Hydroxyphenyl acid transport diffusion C90  extracellularperiplasm
   3 Hydroxy 9 phenylnonanoic acid [periplasm] ⇌ 3 Hydroxy 9 phenylnonanoic acid [extracellular space]

36. Salmochelin S4 Fe III transport via ton system extracellular
   H+ [periplasm] + Salmochelin-S4-Fe-III [extracellular space] → H+ [cytosol] + Salmochelin-S4-Fe-III [periplasm]
   Genes: k141_1034_18 or k141_1199_70 or k141_1767_21
   MetaNetX MNXR104258

37. Siroheme ton dependend transport system  extracellular to periplasm
   H+ [periplasm] + Siroheme [extracellular space] → H+ [cytosol] + Siroheme [periplasm]
   Genes: k141_1034_7

38. Trinitrotoluene transport via diffusion  extracellular to periplasm  irreversible
   2 4 6 Trinitrotoluene [extracellular space] → 2 4 6 Trinitrotoluene [periplasm]

39. Toluene  outer membrane porin transport
   Toluene [extracellular space] ⇌ Toluene [periplasm]
   MetaNetX MNXR104917

40. Tetracycline transport via TolC system
   H+ [periplasm] + Tetracycline [periplasm] → H+ [cytosol] + Tetracycline [extracellular space]
   Genes: k141_1195_48 or (k141_1092_41 and k141_1227_57) or (k141_1092_41 and k141_2101_116) or (k141_1092_41 and k141_1227_57 and k141_2101_116)
   MetaNetX MNXR104977

41. Uridine transport via diffusion (extracellular to periplasm)
   Uridine [extracellular space] ⇌ Uridine [periplasm]
   MetaNetX MNXR105165

42. Novobiocin transport via diffusion (extracellular to periplasm)
   Novobiocin [extracellular space] ⇌ Novobiocin [periplasm]
   Genes: none (spontaneous)
   Rhea 35175, 35176; MetaNetX MNXR102008

43. Novobiocin transport via TolC system
   H+ [periplasm] + Novobiocin [periplasm] → H+ [cytosol] + Novobiocin [extracellular space]
   Genes: (k141_1092_41 and k141_1227_57) or (k141_1092_41 and k141_2101_116)
   MetaNetX MNXR102009

44. Protoheme transport irreversible out via diffusion (periplasm to extracellular)
   Protoheme [periplasm] → Protoheme [extracellular space]
   MetaNetX MNXR102625

45. Heme ton dependend transport system  extracellular to periplasm
   H+ [periplasm] + Protoheme [extracellular space] → H+ [cytosol] + Protoheme [periplasm]
   Genes: k141_1034_7

Genes: k141_1195_48, k141_1092_41, k141_1227_57, k141_2101_116, k141_1034_15, k141_444_11, k141_1034_18, k141_1199_70, k141_1767_21, k141_1034_7